One subsystem of SRR9205925.asm1 (Gibbons-Lab/2021_microbiome_course_data), a genome-scale metabolic model of an organism or community that the file does not name: 3 reactions and 1 gene.
The model file names no subsystems; reactions are grouped by the subsystem or pathway that their identifiers have in BiGG, VMH, KEGG or MetaCyc, so a group may be only a fragment of its pathway.

1. Mannase
   H2O + Mannotetraose => D-Mannose + Mannotriose (beta-1,4)  (cytosol)
   Genes: k141_24_4

2. Mannase
   H2O + Mannotriose (beta-1,4) => D-Mannose + Mannobiose (beta-1,4)  (cytosol)
   Genes: k141_24_4

3. Mannase
   H2O + Mannobiose (beta-1,4) => 2 D-Mannose  (cytosol)
   Genes: k141_24_4

Subsystem: Mannan Metabolism